Pathway: Sulfur metabolism - Methanosarcina mazei Tuc01
KEGG pathway mmaz00920
Organism: Methanosarcina mazei Tuc01 (Prokaryotes > Archaea > Methanobacteriota > Methanosarcina)
Projected from a reference pathway through KEGG orthologs, so not all of it need apply to this organism.
Only part of this genome's gene assignments is listed here.
Class: Metabolism > Energy metabolism

[Reactions]
* 3'-Phosphoadenylyl sulfate => Sulfite. Thioredoxin + 3'-Phosphoadenylyl sulfate <=> Thioredoxin disulfide + Sulfite + Adenosine 3',5'-bisphosphate (R02021, EC 1.8.4.8). Catalysed by phosphoadenosine phosphosulfate reductase: MmTuc01_0904.
* L-Serine => O-Acetyl-L-serine. L-Serine + Acetyl-CoA <=> O-Acetyl-L-serine + CoA (R00586, EC 2.3.1.30). Catalysed by serine O-acetyltransferase: MmTuc01_3021, MmTuc01_3363.
* Methanethiol => 2-(Methylthio)ethanesulfonate. Methanethiol + Coenzyme M <=> 2-(Methylthio)ethanesulfonate + Hydrogen sulfide (R09997, EC 2.1.1.251). Catalysed by methylthiol:coenzyme M methyltransferase: MmTuc01_2485; methylated-thiol--corrinoid protein: MmTuc01_2486.
* Methanethiol => Dimethyl sulfide. S-Adenosyl-L-methionine + Methanethiol <=> S-Adenosyl-L-homocysteine + Dimethyl sulfide (R11546, EC 2.1.1.334). Catalysed by methanethiol S-methyltransferase: MmTuc01_2941.

[Other genes on the map]
* MmTuc01_1407: ABC-type nitrate\/sulfonate\/bicarbonate transport system, ATPase component [K15555; EC 7.6.2.14]
